One subsystem of Phycisphaera-mikurensis (paromita98/RECONSTRUCTION-OF-GENOME-SCALE-METABOLIC-MODEL), a genome-scale metabolic model of Phycisphaera mikurensis: 15 reactions and 1 gene.

1. cellobiose glucohydrolase, EC 3.2.1.21
   H2O + CELB -> 2 beta-D-Glucose  (cytosol)
   Genes: NC_017080_1_2783869_2785215

2. cellobiose glucohydrolase, EC 3.2.1.21
   H2O + CELB -> 2 D-Glucose  (cytosol)
   Genes: NC_017080_1_2783869_2785215

3. beta-glucosidase (methyl-alpha-D-glucoside), EC 3.2.1.21
   H2O + alpha-Methyl-D-glucoside <-> D-Glucose + Methanol  (cytosol)
   Genes: NC_017080_1_2783869_2785215

4. beta-glucosidase, EC 3.2.1.21
   H2O + beta-Methylglucoside <-> D-Glucose + Methanol  (cytosol)
   Genes: NC_017080_1_2783869_2785215

5. beta-D-Glucosyl-2-coumarinate glucohydrolase, EC 3.2.1.21
   H2O + beta-D-Glucosyl-2-coumarinate -> D-Glucose + 2-Coumarinate  (cytosol)
   Genes: NC_017080_1_2783869_2785215

6. D-Glucoside glucohydrolase, EC 3.2.1.21
   H2O + D-Glucoside -> D-Glucose + ROH  (cytosol)
   Genes: NC_017080_1_2783869_2785215

7. Cyanoglycoside glucohydrolase, EC 3.2.1.21
   H2O + Cyanoglycoside -> D-Glucose + Cyanohydrin  (cytosol)
   Genes: NC_017080_1_2783869_2785215

8. cellobiose glucohydrolase, EC 3.2.1.21
   H2O + beta-Cellobiose -> 2 beta-D-Glucose  (cytosol)
   Genes: NC_017080_1_2783869_2785215

9. cellobiose glucohydrolase, EC 3.2.1.21
   H2O + alpha-Cellobiose -> 2 ALPHA-D-GLUCOSE  (cytosol)
   Genes: NC_017080_1_2783869_2785215

10. Cyanoglycoside glucohydrolase, EC 3.2.1.21
   H2O + Cyanoglycoside -> beta-D-Glucose + Cyanohydrin  (cytosol)
   Genes: NC_017080_1_2783869_2785215

11. Cyanoglycoside glucohydrolase, EC 3.2.1.21
   H2O + Cyanoglycoside -> Cyanohydrin + ALPHA-D-GLUCOSE  (cytosol)
   Genes: NC_017080_1_2783869_2785215

12. beta-D-Glucosyl-2-coumarinate glucohydrolase, EC 3.2.1.21
   H2O + beta-D-Glucosyl-2-coumarinate -> beta-D-Glucose + 2-Coumarinate  (cytosol)
   Genes: NC_017080_1_2783869_2785215

13. beta-D-Glucosyl-2-coumarinate glucohydrolase, EC 3.2.1.21
   H2O + beta-D-Glucosyl-2-coumarinate -> 2-Coumarinate + ALPHA-D-GLUCOSE  (cytosol)
   Genes: NC_017080_1_2783869_2785215

14. 1,4-beta-D-Glucan glucohydrolase, EC 3.2.1.21
   H2O + Cellulose -> beta-D-Glucose  (cytosol)
   Genes: NC_017080_1_2783869_2785215

15. Extracellular cellulose degradation, EC 3.2.1.21
   499 H2O + Cellulose-e0 -> 500 D-Glucose  (extracellular space)
   Genes: NC_017080_1_2783869_2785215

Subsystem: coumarin biosynthesis (via 2-coumarate)